Aminobenzoate degradation in Candidatus Endolissoclinum patella L2
Subsystem of Path2Models BMID000000142185, a genome-scale metabolic model of Candidatus Endolissoclinum patella L2. It holds 1 reaction and 1 gene.
The model assigns no subsystems; reactions are grouped by the KEGG pathway of their KEGG reaction, so a group may be only a fragment of its pathway. Arrows are two-way because the pipeline did not curate directions.

1. Acylamide aminohydrolase, EC 3.5.1.13, 3.5.1.4, 3.5.5.1
   H2O + benzamide ⇌ NH4(+) + benzoate  (intracellular)
   Genes: A1OE_88